Cardiolipin Biosynthesis CL(8:0/16:0/22:0/24:0) (SMP0234484)

Organism: Homo sapiens
Category: Metabolite Pathway / Metabolic

Reactions among these elements:
1. Dihydroxyacetone phosphate + NADH => Glycerol 3-phosphate + NAD; catalyst: Glycerol-3-phosphate dehydrogenase [NAD(+)], cytoplasmic (GPD1)
2. Octanoyl-CoA + Glycerol 3-phosphate => Coenzyme A + LysoPA(8:0/0:0); catalyst: Glycerol-3-phosphate acyltransferase (GPAM)

Proteins:
Glycerol-3-phosphate dehydrogenase [NAD(+)], cytoplasmic (GPD1, P21695); 1-Acyl-sn-glycerol-3-phosphate acyltransferase epsilon (AGPAT5, Q9NUQ2); Phosphatidate cytidylyltransferase 2 (CDS2, O95674); CDP-diacylglycerol--glycerol-3-phosphate 3-phosphatidyltransferase, mitochondrial (PGS1, Q32NB8); Phosphatidylglycerophosphatase and protein-tyrosine phosphatase 1 (PTPMT1, Q8WUK0); Cardiolipin synthase (CRLS1, Q9UJA2); Glycerol-3-phosphate acyltransferase

Genes in the diagram:
GPAM

Metabolites:
CDP-DG(22:0/24:0); Coenzyme A; Cytidine monophosphate; Cytidine triphosphate; Dihydroxyacetone phosphate; Glycerol 3-phosphate; Hydrogen Ion; LysoPA(8:0/0:0); NAD; NADH; Octanoyl-CoA; PA(8:0/16:0); PG(16:0/16:0); Phosphate; Pyrophosphate; Water

Description:
Cardiolipin (CL) is an important component of the inner mitochondrial membrane where it constitutes about 20% of the total lipid composition. It is essential for the optimal function of numerous enzymes that are involved in mitochondrial energy metabolism (Wikipedia). Cardiolipin biosynthesis occurs mainly in the mitochondria, but there also exists an alternative synthesis route for CDP-diacylglycerol that takes place in the endoplasmic reticulum. This second route may supplement this pathway. All membrane-localized enzymes are coloured dark green in the image. First, dihydroxyacetone phosphate (or glycerone phosphate) from glycolysis is used by the cytosolic enzyme glycerol-3-phosphate dehydrogenase [NAD(+)] to synthesize sn-glycerol 3-phosphate. Second, the mitochondrial outer membrane enzyme glycerol-3-phosphate acyltransferase esterifies an acyl-group to the sn-1 position of sn-glycerol 3-phosphate to form 1-acyl-sn-glycerol 3-phosphate (lysophosphatidic acid or LPA). Third, the enzyme 1-acyl-sn-glycerol-3-phosphate acyltransferase converts LPA into phosphatidic acid (PA or 1,2-diacyl-sn-glycerol 3-phosphate) by esterifying an acyl-group to the sn-2 position of the glycerol backbone. PA is then transferred to the inner mitochondrial membrane to continue cardiolipin synthesis. Fourth, magnesium-dependent phosphatidate cytidylyltransferase catalyzes the conversion of PA into CDP-diacylglycerol. Fifth, CDP-diacylglycerol--glycerol-3-phosphate 3-phosphatidyltransferase synthesizes phosphatidylglycerophosphate (PGP). Sixth, phosphatidylglycerophosphatase and protein-tyrosine phosphatase dephosphorylates PGP to form phosphatidylglycerol (PG). Last, cardiolipin synthase catalyzes the synthesis of cardiolipin by transferring a phosphatidyl group from a second CDP-diacylglycerol to PG. It requires a divalent metal cation cofactor.

References:
PMID 16678169, PMID 21173190, PMID 22409430, PMID 18238778, PMID 16460752, PMID 24549054, PMID 7772607, PMID 14702039, PMID 17974005